Reactions with no subsystem in Saccharomyces cerevisiae S288C (part 7 of 132)
Subsystem of modelSCE_BGL (edkerk/pcSecYeastSpecies), a genome-scale metabolic model of Saccharomyces cerevisiae S288C. It holds 21256 reactions and 874 genes.

1202. lipoyl-[acp]:protein N6-lipoyltransferase (r_4281_rvs)
   ACP1 + Protein N6-(lipoyl)lysine => Apoprotein + Lipoyl-[acp]  (mitochondrion)
   Genes: LIP2

1203. lipoyl-[acp]:protein N6-lipoyltransferase (r_4281_fwd)
   Apoprotein + Lipoyl-[acp] => ACP1 + Protein N6-(lipoyl)lysine  (mitochondrion)
   Genes: LIP2

1204. protein N6-(octanoyl)lysine:sulfur sulfurtransferase (r_4323_rvs)
   2 L-methionine + Protein N6-(lipoyl)lysine + 2 5'-Deoxyadenosine => 2 S-adenosyl-L-methionine + Protein N6-(octanoyl)lysine + 2 Sulfur donor  (mitochondrion)
   Genes: LIP5

1205. 2-hexaprenyl-6-methoxy-1,4-benzoquinone methyltransferase (r_0021)
   2-hexaprenyl-6-methoxy-1,4-benzoquinone + S-adenosyl-L-methionine => H+ + 2-hexaprenyl-6-methoxy-3-methyl-1,4-benzoquinone + S-adenosyl-L-homocysteine  (mitochondrion)
   Genes: COQ4 and COQ8 and COQ6 and COQ9 and COQ5 and COQ3 and CAT5

1206. quinone oxidoreductase (r_0963)
   H+ + NADH + 2-hexaprenyl-6-methoxy-3-methyl-1,4-benzoquinone + oxygen => H2O + NAD + 2-hexaprenyl-5-hydroxy-6-methoxy-3-methyl-1,4-benzoquinone  (mitochondrion)
   Genes: COQ4 and COQ8 and COQ6 and COQ9 and COQ5 and COQ3 and CAT5

1207. hexaprenyldihydroxybenzoate methyltransferase (r_0532)
   H+ + S-adenosyl-L-methionine + 2-hexaprenyl-5-hydroxy-6-methoxy-3-methyl-1,4-benzoquinone => S-adenosyl-L-homocysteine + ubiquinol-6  (mitochondrion)
   Genes: COQ4 and COQ8 and COQ6 and COQ9 and COQ5 and COQ3 and CAT5

1208. S-adenosyl-L-methionine:3-hexaprenyl-4,5-dihydroxylate O-methyltransferase (r_0985)
   S-adenosyl-L-methionine + 3-hexaprenyl-4,5-dihydroxybenzoic acid => H+ + S-adenosyl-L-homocysteine + 3-hexaprenyl-4-hydroxy-5-methoxybenzoic acid  (mitochondrion)
   Genes: COQ4 and COQ8 and COQ6 and COQ9 and COQ5 and COQ3 and CAT5

1209. 3-hexaprenyl-4-hydroxy-5-methoxybenzoate decarboxylase (r_0044)
   H+ + 3-hexaprenyl-4-hydroxy-5-methoxybenzoic acid => CO2 + 2-hexaprenyl-6-methoxyphenol  (mitochondrion)
   Genes: PAD1 and FDC1

1210. 2-hexaprenyl-6-methoxyphenol monooxygenase (r_0022)
   2-hexaprenyl-6-methoxyphenol + oxygen => H2O + 2-hexaprenyl-6-methoxy-1,4-benzoquinone  (mitochondrion)
   Genes: COQ4 and COQ8 and COQ6 and COQ9 and COQ5 and COQ3 and CAT5

1211. protein N6-(octanoyl)lysine:sulfur sulfurtransferase (r_4323_fwd)
   2 S-adenosyl-L-methionine + Protein N6-(octanoyl)lysine + 2 Sulfur donor => 2 L-methionine + Protein N6-(lipoyl)lysine + 2 5'-Deoxyadenosine  (mitochondrion)
   Genes: LIP5

1212. methionyl-tRNA synthetase (r_0730)
   ATP + L-methionine + tRNA(Met) => AMP + diphosphate + Met-tRNA(Met)  (mitochondrion)
   Genes: MSM1

1213. methionyl-tRNA formyltransferase (r_0728)
   10-formyl-THF + Met-tRNA(Met) => H+ + THF + fMet-tRNA(fMet)  (mitochondrion)
   Genes: FMT1

1214. glycine-cleavage complex (lipoylprotein) (r_0507)
   THF + S(8)-aminomethyldihydrolipoylprotein => 5,10-methylenetetrahydrofolate + ammonium + dihydrolipoylprotein  (mitochondrion)
   Genes: GCV3 and GCV1 and LPD1 and GCV2

1215. glycine-cleavage complex (lipoylprotein) (r_0508)
   NAD + dihydrolipoylprotein => H+ + NADH + lipoylprotein  (mitochondrion)
   Genes: GCV3 and GCV1 and LPD1 and GCV2

1216. glycine-cleavage complex (lipoylprotein) (r_0506)
   H+ + L-glycine + lipoylprotein => CO2 + S(8)-aminomethyldihydrolipoylprotein  (mitochondrion)
   Genes: GCV3 and GCV1 and LPD1 and GCV2

1217. octanoyl-[acp]:sulfur sulfurtransferase (r_4324_rvs)
   2 L-methionine + Lipoyl-[acp] + 2 5'-Deoxyadenosine => 2 S-adenosyl-L-methionine + octanoyl-ACP + 2 Sulfur donor  (mitochondrion)
   Genes: LIP5

1218. octanoyl-[acp]:sulfur sulfurtransferase (r_4324_fwd)
   2 S-adenosyl-L-methionine + octanoyl-ACP + 2 Sulfur donor => 2 L-methionine + Lipoyl-[acp] + 2 5'-Deoxyadenosine  (mitochondrion)
   Genes: LIP5

1219. B-ketoacyl-ACP synthase (acetoacetyl-ACP) (r_2142)
   H+ + acetyl-ACP + carboxyacetyl-ACP => CO2 + ACP1 + acetoacetyl-ACP  (mitochondrion)
   Genes: CEM1 and ACP1

1220. 3-oxoacyl-ACP reductase (3-hydroxybutanoyl-ACP) (r_2145)
   H+ + NADPH + acetoacetyl-ACP => NADP(+) + 3-hydroxybutanoyl-ACP  (mitochondrion)
   Genes: OAR1

1221. aldehyde dehydrogenase (acetylaldehyde, NADP) (r_0175_2)
   H2O + NADP(+) + acetaldehyde => 2 H+ + NADPH + acetate  (mitochondrion)
   Genes: ALD4

1222. succinyl-CoA:acetate CoA transferase (r_4039_fwd)
   succinyl-CoA + acetate => acetyl-CoA + succinate  (mitochondrion)
   Genes: ACH1

1223. acetyl-CoA hydrolase (r_0111)
   H2O + acetyl-CoA => H+ + CoA + acetate  (mitochondrion)
   Genes: ACH1

1224. O3-acetyl-L-serine:hydrogen-sulfide 2-amino-2-carboxyethyltransferase; O3-acetyl-L-serine acetate-lyase (adding hydrogen sulfide) (r_4249_rvs)
   acetate + L-cysteine => O-acetyl-L-serine + hydrogen sulfide  (mitochondrion)
   Genes: MCY1

1225. O3-acetyl-L-serine:hydrogen-sulfide 2-amino-2-carboxyethyltransferase; O3-acetyl-L-serine acetate-lyase (adding hydrogen sulfide) (r_4249_fwd)
   O-acetyl-L-serine + hydrogen sulfide => acetate + L-cysteine  (mitochondrion)
   Genes: MCY1

1226. L-cysteine:sulfur-acceptor sulfurtransferase (r_4173_fwd)
   (sulfur carrier)-H + L-cysteine => L-alanine + (sulfur carrier)-SH  (mitochondrion)
   Genes: NFS1

1227. L-cysteine:sulfur-acceptor sulfurtransferase (r_4173_rvs)
   L-alanine + (sulfur carrier)-SH => (sulfur carrier)-H + L-cysteine  (mitochondrion)
   Genes: NFS1

1228. citrate synthase (r_0300_1)
   H2O + acetyl-CoA + oxaloacetate => H+ + CoA + citrate  (mitochondrion)
   Genes: CIT1

1229. citrate to cis-aconitate(3-) (r_0302_fwd)
   citrate => H2O + cis-aconitate  (mitochondrion)
   Genes: ACO1

1230. cis-aconitate(3-) to isocitrate (r_0280_fwd)
   H2O + cis-aconitate => isocitrate  (mitochondrion)
   Genes: ACO1

1231. cis-aconitate(3-) to isocitrate (r_0280_rvs)
   isocitrate => H2O + cis-aconitate  (mitochondrion)
   Genes: ACO1

1232. citrate to cis-aconitate(3-) (r_0302_rvs)
   H2O + cis-aconitate => citrate  (mitochondrion)
   Genes: ACO1

1233. citrate hydroxymutase (r_4262_fwd)
   citrate => isocitrate  (mitochondrion)
   Genes: ACO2 Closed in the default model.

1234. isocitrate dehydrogenase (NAD+) (r_0658)
   NAD + isocitrate => NADH + CO2 + 2-oxoglutarate  (mitochondrion)
   Genes: IDH1 and IDH2

1235. valine transaminase, mitochondiral (r_1088_fwd)
   2-oxoglutarate + L-valine => L-glutamate + 3-methyl-2-oxobutanoate  (mitochondrion)
   Genes: BAT1

1236. valine transaminase, mitochondiral (r_1088_rvs)
   L-glutamate + 3-methyl-2-oxobutanoate => 2-oxoglutarate + L-valine  (mitochondrion)
   Genes: BAT1

1237. homocitrate synthase (r_1838_1)
   H2O + acetyl-CoA + 2-oxoglutarate => H+ + CoA + homocitrate  (mitochondrion)
   Genes: LYS21

1238. 2-methylcitrate dehydratase (r_0027_fwd)
   homocitrate => H2O + but-1-ene-1,2,4-tricarboxylic acid  (mitochondrion)
   Genes: LYS4

1239. 2-methylcitrate dehydratase (r_0027_rvs)
   H2O + but-1-ene-1,2,4-tricarboxylic acid => homocitrate  (mitochondrion)
   Genes: LYS4

1240. homoacontinate hydratase (r_0542_1_fwd)
   H2O + but-1-ene-1,2,4-tricarboxylic acid => homoisocitrate  (mitochondrion)
   Genes: ACO2

1241. homoacontinate hydratase (r_0542_1_rvs)
   homoisocitrate => H2O + but-1-ene-1,2,4-tricarboxylic acid  (mitochondrion)
   Genes: ACO2

1242. homoacontinate hydratase (r_0542_2_fwd)
   H2O + but-1-ene-1,2,4-tricarboxylic acid => homoisocitrate  (mitochondrion)
   Genes: LYS4

1243. homoacontinate hydratase (r_0542_2_rvs)
   homoisocitrate => H2O + but-1-ene-1,2,4-tricarboxylic acid  (mitochondrion)
   Genes: LYS4

1244. homoisocitrate dehydrogenase (r_0545)
   NAD + homoisocitrate => H+ + NADH + CO2 + 2-oxoadipic acid  (mitochondrion)
   Genes: LYS12

1245. homocitrate synthase (r_1838_2)
   H2O + acetyl-CoA + 2-oxoglutarate => H+ + CoA + homocitrate  (mitochondrion)
   Genes: LYS20

1246. Deaminated glutathione amidase (dGSH amidase) (EC 3.5.1.-) (Nitrilase homolog 1) (r_4261_rvs)
   2-oxoglutarate + L-cysteinylglycine => H2O + N-(4-oxoglutarate)-L-cysteinylglycine  (mitochondrion)
   Genes: NIT2

1247. Deaminated glutathione amidase (dGSH amidase) (EC 3.5.1.-) (Nitrilase homolog 1) (r_4261_fwd)
   H2O + N-(4-oxoglutarate)-L-cysteinylglycine => 2-oxoglutarate + L-cysteinylglycine  (mitochondrion)
   Genes: NIT2

1248. valyl-tRNA synthetase (r_1090)
   ATP + L-valine + tRNA(Val) => AMP + diphosphate + Val-tRNA(Val)  (mitochondrion)
   Genes: VAS1

1249. N-acteylglutamate synthase (r_0761_1_fwd)
   L-glutamate + acetyl-CoA => H+ + CoA + N-acetyl-L-glutamate  (mitochondrion)
   Genes: ARG2

1250. acetylglutamate kinase (r_0115)
   ATP + N-acetyl-L-glutamate => ADP + N-acetyl-L-gamma-glutamyl phosphate  (mitochondrion)
   Genes: ARG56

1251. N-acetyl-g-glutamyl-phosphate reductase (r_0759)
   H+ + NADPH + N-acetyl-L-gamma-glutamyl phosphate => phosphate + NADP(+) + 2-acetamido-5-oxopentanoate  (mitochondrion)
   Genes: ARG56

1252. aldehyde dehydrogenase (indole-3-acetaldehyde, NADP) (r_0178_1)
   H2O + NADP(+) + indol-3-ylacetaldehyde => 2 H+ + NADPH + indole-3-acetate  (mitochondrion)
   Genes: ALD5

1253. aldehyde dehydrogenase (indole-3-acetaldehyde, NADP) (r_0178_2)
   H2O + NADP(+) + indol-3-ylacetaldehyde => 2 H+ + NADPH + indole-3-acetate  (mitochondrion)
   Genes: ALD4

1254. malic enzyme (NADP) (r_0719)
   NADP(+) + (S)-malate => pyruvate + CO2 + NADPH  (mitochondrion)
   Genes: MAE1

1255. 2-aceto-2-hydroxybutanoate synthase (r_0016_1)
   pyruvate + H+ + 2-oxobutanoate => (S)-2-acetyl-2-hydroxybutanoate + CO2  (mitochondrion)
   Genes: ILV6 and ILV2

1256. ketol-acid reductoisomerase (2-aceto-2-hydroxybutanoate) (r_0669)
   H+ + (S)-2-acetyl-2-hydroxybutanoate + NADPH => NADP(+) + (2R,3R)-2,3-dihydroxy-3-methylpentanoate  (mitochondrion)
   Genes: ILV5

1257. dihydroxy-acid dehydratase (2,3-dihydroxy-3-methylpentanoate) (r_0353)
   (2R,3R)-2,3-dihydroxy-3-methylpentanoate => H2O + (S)-3-methyl-2-oxopentanoate  (mitochondrion)
   Genes: ILV3

1258. isocitrate dehydrogenase (r_2131)
   NADP(+) + isocitrate => CO2 + NADPH + 2-oxoglutarate  (mitochondrion)
   Genes: IDP1

1259. 2-aceto-2-hydroxybutanoate synthase (r_0016_2)
   pyruvate + H+ + 2-oxobutanoate => (S)-2-acetyl-2-hydroxybutanoate + CO2  (mitochondrion)
   Genes: ILV2

1260. acetolactate synthase (r_0097_1)
   2 pyruvate + H+ => CO2 + 2-acetyllactic acid  (mitochondrion)
   Genes: ILV6 and ILV2

1261. acetohydroxy acid isomeroreductase (r_0096)
   H+ + 2-acetyllactic acid + NADPH => (R)-2,3-dihydroxy-3-methylbutanoate + NADP(+)  (mitochondrion)
   Genes: ILV5

1262. dihydroxy-acid dehydratase (2,3-dihydroxy-3-methylbutanoate) (r_0352)
   (R)-2,3-dihydroxy-3-methylbutanoate => H2O + 3-methyl-2-oxobutanoate  (mitochondrion)
   Genes: ILV3

1263. acetolactate synthase (r_0097_2)
   2 pyruvate + H+ => CO2 + 2-acetyllactic acid  (mitochondrion)
   Genes: ILV2

1264. pyruvate dehydrogenase (r_0961)
   pyruvate + NAD + CoA => NADH + CO2 + acetyl-CoA  (mitochondrion)
   Genes: PDB1 and PDA1 and LPD1 and PDX1 and LAT1

1265. citrate synthase (r_0300_2)
   H2O + acetyl-CoA + oxaloacetate => H+ + CoA + citrate  (mitochondrion)
   Genes: CIT3

1266. hydroxymethylglutaryl CoA synthase (r_0560)
   H2O + acetyl-CoA + acetoacetyl-CoA => H+ + CoA + 3-hydroxy-3-methylglutaryl-CoA  (mitochondrion)
   Genes: ERG13

1267. N-acteylglutamate synthase (r_0761_2_fwd)
   L-glutamate + acetyl-CoA => H+ + CoA + N-acetyl-L-glutamate  (mitochondrion)
   Genes: ARG7

1268. N-acteylglutamate synthase (r_0761_1_rvs)
   H+ + CoA + N-acetyl-L-glutamate => L-glutamate + acetyl-CoA  (mitochondrion)
   Genes: ARG2

1269. succinyl-CoA:acetate CoA transferase (r_4039_rvs)
   acetyl-CoA + succinate => succinyl-CoA + acetate  (mitochondrion)
   Genes: ACH1

1270. 5-aminolevulinate synthase (r_0081)
   H+ + L-glycine + succinyl-CoA => CO2 + CoA + 5-aminolevulinate  (mitochondrion)
   Genes: HEM1

1271. succinate-CoA ligase (ADP-forming) (r_1022)
   phosphate + succinyl-CoA + ADP => ATP + CoA + succinate  (mitochondrion)
   Genes: LSC2 and LSC1

1272. fumarate reductase (r_0454_rvs)
   FAD + succinate => fumarate + FADH2  (mitochondrion)
   Genes: FRD1

1273. fumarase (r_0451_fwd)
   H2O + fumarate => (S)-malate  (mitochondrion)
   Genes: FUM1

1274. fumarase (r_0451_rvs)
   (S)-malate => H2O + fumarate  (mitochondrion)
   Genes: FUM1

1275. fumarate reductase (r_0454_fwd)
   fumarate + FADH2 => FAD + succinate  (mitochondrion)
   Genes: FRD1

1276. succinate dehydrogenase (ubiquinone-6) (r_1021_1_fwd)
   ubiquinone-6 + succinate => ubiquinol-6 + fumarate  (mitochondrion)
   Genes: SDH4 and SDH9 and SDH3 and SDH2

1277. succinate dehydrogenase (ubiquinone-6) (r_1021_1_rvs)
   ubiquinol-6 + fumarate => ubiquinone-6 + succinate  (mitochondrion)
   Genes: SDH4 and SDH9 and SDH3 and SDH2

1278. succinate dehydrogenase (ubiquinone-6) (r_1021_2_fwd)
   ubiquinone-6 + succinate => ubiquinol-6 + fumarate  (mitochondrion)
   Genes: SDH4 and SDH3 and SDH1 and SDH2

1279. succinate dehydrogenase (ubiquinone-6) (r_1021_2_rvs)
   ubiquinol-6 + fumarate => ubiquinone-6 + succinate  (mitochondrion)
   Genes: SDH4 and SDH3 and SDH1 and SDH2

1280. succinate dehydrogenase (ubiquinone-6) (r_1021_3_fwd)
   ubiquinone-6 + succinate => ubiquinol-6 + fumarate  (mitochondrion)
   Genes: SHH4 and SDH9 and SDH3 and SDH2

1281. succinate dehydrogenase (ubiquinone-6) (r_1021_3_rvs)
   ubiquinol-6 + fumarate => ubiquinone-6 + succinate  (mitochondrion)
   Genes: SHH4 and SDH9 and SDH3 and SDH2

1282. succinate:NAD+ oxidoreductase (r_4264_fwd)
   NAD + succinate => H+ + NADH + fumarate  (mitochondrion)
   Genes: OSM1

1283. succinate:NAD+ oxidoreductase (r_4264_rvs)
   H+ + NADH + fumarate => NAD + succinate  (mitochondrion)
   Genes: OSM1 Closed in the default model.

1284. malate dehydrogenase (r_0713_fwd)
   NAD + (S)-malate => H+ + NADH + oxaloacetate  (mitochondrion)
   Genes: MDH1

1285. 2-methylcitrate synthase (r_0028)
   H2O + oxaloacetate + propionyl-CoA => H+ + CoA + 2-methylcitrate  (mitochondrion)
   Genes: CIT3

1286. aconitase (r_0117_fwd)
   2-methylcitrate => (2S,3R)-3-hydroxybutane-1,2,3-tricarboxylic acid  (mitochondrion)
   Genes: PDH1

1287. aconitase (r_0117_rvs)
   (2S,3R)-3-hydroxybutane-1,2,3-tricarboxylic acid => 2-methylcitrate  (mitochondrion)
   Genes: PDH1

1288. methylisocitrate lyase (r_0734)
   (2S,3R)-3-hydroxybutane-1,2,3-tricarboxylic acid => pyruvate + succinate  (mitochondrion)
   Genes: ICL2

1289. malate dehydrogenase (r_0713_rvs)
   H+ + NADH + oxaloacetate => NAD + (S)-malate  (mitochondrion)
   Genes: MDH1

1290. malic enzyme (NAD) (r_0718)
   NAD + (S)-malate => pyruvate + NADH + CO2  (mitochondrion)
   Genes: MAE1

1291. ornithine transacetylase (r_0818)
   L-glutamate + N(2)-acetyl-L-ornithine => N-acetyl-L-glutamate + ornithine  (mitochondrion)
   Genes: ARG7

1292. N-acteylglutamate synthase (r_0761_2_rvs)
   H+ + CoA + N-acetyl-L-glutamate => L-glutamate + acetyl-CoA  (mitochondrion)
   Genes: ARG7

1293. citrate hydroxymutase (r_4262_rvs)
   isocitrate => citrate  (mitochondrion)
   Genes: ACO2 Closed in the default model.

1294. spontaneous cis-aconitate(3-) to trans-aconitate (r_1008)
   cis-aconitate <=> trans-aconitate  (mitochondrion)

1295. 3-hydroxyacyl-thioester dehydratase (trans-but-2-enoyl-ACP) (r_2148_fwd)
   3-hydroxybutanoyl-ACP => H2O + trans-but-2-enoyl-ACP  (mitochondrion)
   Genes: HTD2

1296. 3-hydroxyacyl-thioester dehydratase (trans-but-2-enoyl-ACP) (r_2148_rvs)
   H2O + trans-but-2-enoyl-ACP => 3-hydroxybutanoyl-ACP  (mitochondrion)
   Genes: HTD2

1297. enoyl-ACP reductase (butanoyl-ACP) (r_2151)
   H+ + NADPH + trans-but-2-enoyl-ACP => NADP(+) + butanoyl-ACP  (mitochondrion)
   Genes: ETR1

1298. B-ketoacyl-ACP synthase (3-oxo-hexanoyl-ACP) (r_2143)
   H+ + carboxyacetyl-ACP + butanoyl-ACP => CO2 + ACP1 + 3-oxo-hexanoyl-ACP  (mitochondrion)
   Genes: CEM1 and ACP1

1299. 3-oxoacyl-ACP reductase (3-hydroxyhexanoyl-ACP) (r_2146)
   H+ + NADPH + 3-oxo-hexanoyl-ACP => NADP(+) + 3-hydroxyhexanoyl-ACP  (mitochondrion)
   Genes: OAR1

1300. 3-hydroxyacyl-thioester dehydratase (trans-hex-2-enoyl-ACP) (r_2149_fwd)
   3-hydroxyhexanoyl-ACP => H2O + trans-hex-2-enoyl-ACP  (mitochondrion)
   Genes: HTD2

1301. 3-hydroxyacyl-thioester dehydratase (trans-hex-2-enoyl-ACP) (r_2149_rvs)
   H2O + trans-hex-2-enoyl-ACP => 3-hydroxyhexanoyl-ACP  (mitochondrion)
   Genes: HTD2

1302. enoyl-ACP reductase (hexanoyl-ACP) (r_2152)
   H+ + NADPH + trans-hex-2-enoyl-ACP => NADP(+) + hexanoyl-ACP  (mitochondrion)
   Genes: ETR1

1303. B-ketoacyl-ACP synthase (3-oxo-octanoyl-ACP) (r_2144)
   H+ + carboxyacetyl-ACP + hexanoyl-ACP => CO2 + ACP1 + 3-oxo-octanoyl-ACP  (mitochondrion)
   Genes: CEM1 and ACP1

1304. 3-oxoacyl-ACP reductase (3-hydroxyoctanoyl-ACP) (r_2147)
   H+ + NADPH + 3-oxo-octanoyl-ACP => NADP(+) + 3-hydroxyoctanoyl-ACP  (mitochondrion)
   Genes: OAR1

1305. 3-hydroxyacyl-thioester dehydratase (trans-oct-2-enoyl-ACP) (r_2150_fwd)
   3-hydroxyoctanoyl-ACP => H2O + trans-oct-2-enoyl-ACP  (mitochondrion)
   Genes: HTD2

1306. 3-hydroxyacyl-thioester dehydratase (trans-oct-2-enoyl-ACP) (r_2150_rvs)
   H2O + trans-oct-2-enoyl-ACP => 3-hydroxyoctanoyl-ACP  (mitochondrion)
   Genes: HTD2

1307. enoyl-ACP reductase (octanoyl-ACP) (r_2153)
   H+ + NADPH + trans-oct-2-enoyl-ACP => NADP(+) + octanoyl-ACP  (mitochondrion)
   Genes: ETR1

1308. tetrahydrofolate aminomethyltransferase (r_1030)
   H2O + 5,10-methenyl-THF => H+ + 5-formyltetrahydrofolic acid  (mitochondrion)
   Genes: GCV3 and GCV1 and LPD1 and GCV2

1309. 5-formethyltetrahydrofolate cyclo-ligase (r_1623)
   ATP + 5-formyltetrahydrofolic acid => phosphate + ADP + 5,10-methenyl-THF  (mitochondrion)
   Genes: FAU1

1310. glycine-cleavage complex (lipoamide) (r_0505_2)
   NAD + dihydrolipoamide => H+ + NADH + lipoamide  (mitochondrion)
   Genes: KGD2 and LPD1 and KGD1

1311. Aspartyl-tRNA synthetase (r_0221)
   ATP + L-aspartate + tRNA(Asp) => AMP + diphosphate + Asp-tRNA(Asp)  (mitochondrion)
   Genes: MSD1

1312. isoleucyl-tRNA synthetase (r_0666)
   ATP + L-isoleucine + tRNA(Ile) => AMP + diphosphate + Ile-tRNA(Ile)  (mitochondrion)
   Genes: ISM1

1313. leucyl-tRNA synthetase (r_0702)
   ATP + L-leucine + tRNA(Leu) => AMP + diphosphate + Leu-tRNA(Leu)  (mitochondrion)
   Genes: NAM2

1314. 3',5'-cyclic-nucleotide phosphodiesterase (r_0034)
   H2O + 3',5'-cyclic dAMP => H+ + dAMP  (cytoplasm)
   Genes: PDE2

1315. 3',5'-cyclic-nucleotide phosphodiesterase (r_0035)
   H2O + 3',5'-cyclic IMP => H+ + IMP  (cytoplasm)
   Genes: PDE2

1316. 3',5'-cyclic-nucleotide phosphodiesterase (r_0036)
   H2O + 3',5'-cyclic GMP => H+ + GMP  (cytoplasm)
   Genes: PDE2

1317. 3',5'-cyclic-nucleotide phosphodiesterase (r_0037)
   H2O + 3',5'-cyclic CMP => H+ + CMP  (cytoplasm)
   Genes: PDE2

1318. 3-hexaprenyl-4,5-dihydroxybenzoate hydroxylase (r_0043_1)
   3-hexaprenyl-4-hydroxybenzoic acid + 0.5 oxygen => 3-hexaprenyl-4,5-dihydroxybenzoic acid  (cytoplasm)
   Genes: YAH1

1319. 3-hexaprenyl-4,5-dihydroxybenzoate hydroxylase (r_0043_2)
   3-hexaprenyl-4-hydroxybenzoic acid + 0.5 oxygen => 3-hexaprenyl-4,5-dihydroxybenzoic acid  (cytoplasm)
   Genes: ARH1

1320. 4-hydroxy-L-threonine synthase (r_0069)
   H2O + 4-(phosphonooxy)-L-threonine => phosphate + 4-hydroxy-L-threonine  (cytoplasm)
   Genes: THR4

1321. 4-hydroxybenzoate formation (r_0070)
   H2O + 4-hydroxybenzoyl-CoA => H+ + CoA + 4-hydroxybenzoate  (mitochondrion)

1322. hydroxybenzoate octaprenyltransferase (r_0555)
   4-hydroxybenzoate + hexaprenyl diphosphate => diphosphate + 3-hexaprenyl-4-hydroxybenzoic acid  (mitochondrion)
   Genes: COQ2

1323. 5'-nucleotidase (CMP) (r_0076_1)
   H2O + CMP => phosphate + cytidine  (cytoplasm)
   Genes: PHM8

1324. cytidine deaminase (r_0314)
   H+ + H2O + cytidine => ammonium + uridine  (cytoplasm)
   Genes: CDD1

1325. cytidine kinase (GTP) (r_0315)
   cytidine + GTP => H+ + CMP + GDP  (cytoplasm)
   Genes: URK1

1326. 5'-nucleotidase (CMP) (r_0076_2)
   H2O + CMP => phosphate + cytidine  (cytoplasm)
   Genes: SDT1

1327. 5-formethyltetrahydrofolate cyclo-ligase (r_0084)
   ATP + 5-formyltetrahydrofolic acid => phosphate + ADP + 5,10-methenyl-THF  (cytoplasm)
   Genes: FAU1

1328. acetyl-CoA synthetase nuclear (r_0114)
   acetate + ATP + CoA => acetyl-CoA + AMP + diphosphate  (nucleus)
   Genes: ACS2

1329. homocitrate synthase (r_0543_1)
   acetyl-CoA + 2-oxoglutarate + H2O => CoA + H+ + homocitrate  (nucleus)
   Genes: LYS21

1330. homocitrate synthase (r_0543_2)
   acetyl-CoA + 2-oxoglutarate + H2O => CoA + H+ + homocitrate  (nucleus)
   Genes: LYS20

1331. acid phosphatase (secreted) (r_0116_1)
   FMN + H2O => phosphate + riboflavin  (extracellular)
   Genes: PHO5

1332. acid phosphatase (secreted) (r_0116_2)
   FMN + H2O => phosphate + riboflavin  (extracellular)
   Genes: PHO11

1333. acid phosphatase (secreted) (r_0116_3)
   FMN + H2O => phosphate + riboflavin  (extracellular)
   Genes: PHO3

1334. acid phosphatase (secreted) (r_0116_4)
   FMN + H2O => phosphate + riboflavin  (extracellular)
   Genes: PHO12

1335. acyl carrier protein synthase (r_0119)
   H2O + CoA => 2 H+ + adenosine 3',5'-bismonophosphate + pantetheine 4'-phosphate  (mitochondrion)
   Genes: PPT2

1336. panthetheine-phosphate adenylyltransferase (r_1997)
   H+ + ATP + pantetheine 4'-phosphate => diphosphate + 3'-dephospho-CoA  (mitochondrion)

1337. dephospho-CoA kinase (r_0334)
   ATP + 3'-dephospho-CoA => H+ + CoA + ADP  (mitochondrion)
   Genes: CAB5

1338. acyl-CoA oxidase (hexacosanoyl-CoA) (r_0122)
   oxygen + hexacosanoyl-CoA => hydrogen peroxide + trans-hexacos-2-enoyl-CoA  (peroxisome)
   Genes: POX1

1339. 2-enoyl-CoA hydratase (3-hydroxyhexacosanoyl-CoA) (r_2253)
   trans-hexacos-2-enoyl-CoA + H2O => (S)-3-hydroxyhexacosanoyl-CoA  (peroxisome)
   Genes: FOX2

1340. 3-hydroxyacyl-CoA dehydrogenase (3-oxohexacosanoyl-CoA) (r_2270)
   NAD + (S)-3-hydroxyhexacosanoyl-CoA => H+ + NADH + 3-oxohexacosanoyl-CoA  (peroxisome)
   Genes: FOX2

1341. acetyl-CoA C-acyltransferase (tetracosanoyl-CoA) (r_0101)
   CoA + 3-oxohexacosanoyl-CoA => acetyl-CoA + tetracosanoyl-CoA  (peroxisome)
   Genes: POT1

1342. carnitine O-acetyltransferase (r_0253)
   acetyl-CoA + (R)-carnitine => CoA + O-acetylcarnitine  (peroxisome)
   Genes: CAT2

1343. citrate synthase, peroxisomal (r_0301)
   acetyl-CoA + oxaloacetate + H2O => H+ + CoA + citrate  (peroxisome)
   Genes: CIT2

1344. malate synthase (r_0717)
   acetyl-CoA + H2O + glyoxylate => H+ + CoA + (S)-malate  (peroxisome)
   Genes: MLS1

1345. malate dehydrogenase, peroxisomal (r_0715_fwd)
   NAD + (S)-malate => H+ + NADH + oxaloacetate  (peroxisome)
   Genes: MDH3

1346. aspartate transaminase (r_0218_rvs)
   L-glutamate + oxaloacetate => 2-oxoglutarate + L-aspartate  (peroxisome)
   Genes: AAT2

1347. aspartate transaminase (r_0218_fwd)
   2-oxoglutarate + L-aspartate => L-glutamate + oxaloacetate  (peroxisome)
   Genes: AAT2

1348. tyrosine transaminase (r_1065)
   L-glutamate + 3-(4-hydroxyphenyl)pyruvate => 2-oxoglutarate + L-tyrosine  (peroxisome)
   Genes: AAT2

1349. L-erythro-4-hydroxyglutamate:2-oxoglutarate aminotransferase (r_0683)
   2-oxoglutarate + erythro-4-hydroxy-L-glutamic acid => L-glutamate + 4-hydroxy-2-oxoglutarate  (peroxisome)
   Genes: AAT2

1350. malate dehydrogenase, peroxisomal (r_0715_rvs)
   H+ + NADH + oxaloacetate => NAD + (S)-malate  (peroxisome)
   Genes: MDH3

1351. acyl-CoA oxidase (tetracosanoyl-CoA) (r_2241)
   tetracosanoyl-CoA + oxygen => hydrogen peroxide + trans-tetracos-2-enoyl-CoA  (peroxisome)
   Genes: POX1

1352. 2-enoyl-CoA hydratase (3-hydroxytetracosanoyl-CoA) (r_2259)
   H2O + trans-tetracos-2-enoyl-CoA => (R)-3-hydroxytetracosanoyl-CoA  (peroxisome)
   Genes: FOX2

1353. 3-hydroxyacyl-CoA dehydrogenase (3-oxotetracosanoyl-CoA) (r_2276)
   NAD + (R)-3-hydroxytetracosanoyl-CoA => H+ + NADH + 3-oxotetracosanoyl-CoA  (peroxisome)
   Genes: FOX2

1354. acetyl-CoA C-acyltransferase (docosanoyl-CoA) (r_2288)
   CoA + 3-oxotetracosanoyl-CoA => acetyl-CoA + docosanoyl-CoA  (peroxisome)
   Genes: POT1

1355. acyl-CoA oxidase (docosanoyl-CoA) (r_2240)
   oxygen + docosanoyl-CoA => hydrogen peroxide + trans-docos-2-enoyl-CoA  (peroxisome)
   Genes: POX1

1356. 2-enoyl-CoA hydratase (3-hydroxydocosanoyl-CoA) (r_2258)
   H2O + trans-docos-2-enoyl-CoA => (R)-3-hydroxydocosanoyl-CoA  (peroxisome)
   Genes: FOX2

1357. 3-hydroxyacyl-CoA dehydrogenase (3-oxodocosanoyl-CoA) (r_2275)
   NAD + (R)-3-hydroxydocosanoyl-CoA => H+ + NADH + 3-oxodocosanoyl-CoA  (peroxisome)
   Genes: FOX2

1358. acetyl-CoA C-acyltransferase (icosanoyl-CoA) (r_2287)
   CoA + 3-oxodocosanoyl-CoA => acetyl-CoA + icosanoyl-CoA  (peroxisome)
   Genes: POT1

1359. acyl-CoA oxidase (icosanoyl-CoA) (r_2239)
   oxygen + icosanoyl-CoA => hydrogen peroxide + trans-icos-2-enoyl-CoA  (peroxisome)
   Genes: POX1

1360. 2-enoyl-CoA hydratase (3-hydroxyicosanoyl-CoA) (r_2257)
   H2O + trans-icos-2-enoyl-CoA => (R)-3-hydroxyicosanoyl-CoA  (peroxisome)
   Genes: FOX2

1361. 3-hydroxyacyl-CoA dehydrogenase (3-oxoicosanoyl-CoA) (r_2274)
   NAD + (R)-3-hydroxyicosanoyl-CoA => H+ + NADH + 3-oxoicosanoyl-CoA  (peroxisome)
   Genes: FOX2

1362. acetyl-CoA C-acyltransferase (stearoyl-CoA) (r_2286)
   CoA + 3-oxoicosanoyl-CoA => acetyl-CoA + stearoyl-CoA  (peroxisome)
   Genes: POT1

1363. acyl-CoA oxidase (octadecanoyl-CoA) (r_0124)
   oxygen + stearoyl-CoA => hydrogen peroxide + trans-octadec-2-enoyl-CoA  (peroxisome)
   Genes: POX1

1364. 2-enoyl-CoA hydratase (3-hydroxyoctadecanoyl-CoA) (r_2252)
   trans-octadec-2-enoyl-CoA + H2O => 3-hydroxyoctadecanoyl-CoA  (peroxisome)
   Genes: FOX2

1365. 3-hydroxyacyl-CoA dehydrogenase (3-oxooctadecanoyl-CoA) (r_2269)
   NAD + 3-hydroxyoctadecanoyl-CoA => H+ + NADH + 3-oxooctadecanoyl-CoA  (peroxisome)
   Genes: FOX2

1366. acetyl-CoA C-acyltransferase (palmitoyl-CoA) (r_0100)
   3-oxooctadecanoyl-CoA + CoA => acetyl-CoA + palmitoyl-CoA  (peroxisome)
   Genes: POT1

1367. acyl-CoA oxidase (hexadecanoyl-CoA) (r_0123)
   palmitoyl-CoA + oxygen => hydrogen peroxide + hexadec-2-enoyl-CoA  (peroxisome)
   Genes: POX1

1368. 2-enoyl-CoA hydratase (3-hydroxyhexadecanoyl-CoA) (r_2251)
   hexadec-2-enoyl-CoA + H2O => (S)-3-hydroxypalmitoyl-CoA  (peroxisome)
   Genes: FOX2

1369. 3-hydroxyacyl-CoA dehydrogenase (3-oxohexadecanoyl-CoA) (r_2268)
   NAD + (S)-3-hydroxypalmitoyl-CoA => H+ + NADH + 3-oxopalmitoyl-CoA  (peroxisome)
   Genes: FOX2

1370. acetyl-CoA C-acyltransferase (myristoyl-CoA) (r_0102)
   CoA + 3-oxopalmitoyl-CoA => acetyl-CoA + myristoyl-CoA  (peroxisome)
   Genes: POT1

1371. acyl-CoA oxidase (tetradecanoyl-CoA) (r_0125)
   myristoyl-CoA + oxygen => hydrogen peroxide + trans-tetradec-2-enoyl-CoA  (peroxisome)
   Genes: POX1

1372. 2-enoyl-CoA hydratase (3-hydroxytetradecanoyl-CoA) (r_2250)
   trans-tetradec-2-enoyl-CoA + H2O => (S)-3-hydroxytetradecanoyl-CoA  (peroxisome)
   Genes: FOX2

1373. 3-hydroxyacyl-CoA dehydrogenase (3-oxotetradecanoyl-CoA) (r_0057)
   (S)-3-hydroxytetradecanoyl-CoA + NAD => 3-oxotetradecanoyl-CoA + H+ + NADH  (peroxisome)
   Genes: FOX2

1374. acetyl-CoA C-acyltransferase (lauroyl-CoA) (r_0105)
   3-oxotetradecanoyl-CoA + CoA => acetyl-CoA + lauroyl-CoA  (peroxisome)
   Genes: POT1

1375. acyl-CoA oxidase (dodecanoyl-CoA) (r_0121)
   lauroyl-CoA + oxygen => hydrogen peroxide + trans-dodec-2-enoyl-CoA  (peroxisome)
   Genes: POX1

1376. 2-enoyl-CoA hydratase (3-hydroxydodecanoyl-CoA) (r_2249)
   trans-dodec-2-enoyl-CoA + H2O => (R)-3-hydroxylauroyl-CoA  (peroxisome)
   Genes: FOX2

1377. 3-hydroxyacyl-CoA dehydrogenase (3-oxododecanoyl-CoA) (r_2267)
   NAD + (R)-3-hydroxylauroyl-CoA => H+ + NADH + 3-oxolauroyl-CoA  (peroxisome)
   Genes: FOX2

1378. acetyl-CoA C-acyltransferase (decanoyl-CoA) (r_0107)
   CoA + 3-oxolauroyl-CoA => acetyl-CoA + decanoyl-CoA  (peroxisome)
   Genes: POT1

1379. acyl-CoA oxidase (decanoyl-CoA) (r_0120)
   decanoyl-CoA + oxygen => hydrogen peroxide + trans-dec-2-enoyl-CoA  (peroxisome)
   Genes: POX1

1380. 2-enoyl-CoA hydratase (3-hydroxydecanoyl-CoA) (r_2248)
   trans-dec-2-enoyl-CoA + H2O => (R)-3-hydroxydecanoyl-CoA  (peroxisome)
   Genes: FOX2

1381. 3-hydroxyacyl-CoA dehydrogenase (3-oxodecanoyl-CoA) (r_2266)
   NAD + (R)-3-hydroxydecanoyl-CoA => H+ + NADH + 3-oxodecanoyl-CoA  (peroxisome)
   Genes: FOX2

1382. acetyl-CoA C-acyltransferase (octanoyl-CoA) (r_0106)
   CoA + 3-oxodecanoyl-CoA => acetyl-CoA + octanoyl-CoA  (peroxisome)
   Genes: POT1

1383. fatty-acid--CoA ligase (octanoate) (r_0410_rvs)
   octanoyl-CoA + AMP + diphosphate => CoA + ATP + octanoate  (peroxisome)
   Genes: FAA2

1384. fatty-acid--CoA ligase (octanoate) (r_0410_fwd)
   CoA + ATP + octanoate => octanoyl-CoA + AMP + diphosphate  (peroxisome)
   Genes: FAA2

1385. peroxisomal acyl-CoA thioesterase (r_0850)
   octanoyl-CoA + H2O => H+ + CoA + octanoate  (peroxisome)
   Genes: TES1

1386. acyl-CoA oxidase (octanoyl-CoA) (r_2238)
   octanoyl-CoA + oxygen => hydrogen peroxide + trans-oct-2-enoyl-CoA  (peroxisome)
   Genes: POX1

1387. 2-enoyl-CoA hydratase (3-hydroxyoctanoyl-CoA) (r_2256)
   H2O + trans-oct-2-enoyl-CoA => (R)-3-hydroxyoctanoyl-CoA  (peroxisome)
   Genes: FOX2

1388. 3-hydroxyacyl-CoA dehydrogenase (3-oxooctanoyl-CoA) (r_2273)
   NAD + (R)-3-hydroxyoctanoyl-CoA => H+ + NADH + 3-oxooctanoyl-CoA  (peroxisome)
   Genes: FOX2

1389. acetyl-CoA C-acyltransferase (hexanoyl-CoA) (r_2285)
   CoA + 3-oxooctanoyl-CoA => acetyl-CoA + hexanoyl-CoA  (peroxisome)
   Genes: POT1

1390. peroxisomal acyl-CoA thioesterase (6:0) (r_2233)
   H2O + hexanoyl-CoA => H+ + CoA + hexanoate  (peroxisome)
   Genes: TES1

1391. acyl-CoA oxidase (hexanoyl-CoA) (r_2237)
   oxygen + hexanoyl-CoA => hydrogen peroxide + trans-hex-2-enoyl-CoA  (peroxisome)
   Genes: POX1

1392. 2-enoyl-CoA hydratase (3-hydroxyhexanoyl-CoA) (r_2255)
   H2O + trans-hex-2-enoyl-CoA => (R)-3-hydroxyhexanoyl-CoA  (peroxisome)
   Genes: FOX2

1393. 3-hydroxyacyl-CoA dehydrogenase (3-oxohexanoyl-CoA) (r_2272)
   NAD + (R)-3-hydroxyhexanoyl-CoA => H+ + NADH + 3-oxohexanoyl-CoA  (peroxisome)
   Genes: FOX2

1394. acetyl-CoA C-acyltransferase (butanoyl-CoA) (r_2284)
   CoA + 3-oxohexanoyl-CoA => acetyl-CoA + butanoyl-CoA  (peroxisome)
   Genes: POT1

1395. peroxisomal acyl-CoA thioesterase (4:0) (r_2232)
   H2O + butanoyl-CoA => H+ + CoA + butyrate  (peroxisome)
   Genes: TES1

1396. acyl-CoA oxidase (butanoyl-CoA) (r_2236)
   oxygen + butanoyl-CoA => hydrogen peroxide + but-2-enoyl-CoA  (peroxisome)
   Genes: POX1

1397. 2-enoyl-CoA hydratase (3-hydroxybutanoyl-CoA) (r_2254)
   H2O + but-2-enoyl-CoA => (R)-3-hydroxybutanoyl-CoA  (peroxisome)
   Genes: FOX2

1398. 3-hydroxyacyl-CoA dehydrogenase (3-oxobutanoyl-CoA) (r_2271)
   NAD + (R)-3-hydroxybutanoyl-CoA => H+ + NADH + acetoacetyl-CoA  (peroxisome)
   Genes: FOX2

1399. acetyl-CoA C-acyltransferase (acetyl-CoA) (r_2283)
   CoA + acetoacetyl-CoA => 2 acetyl-CoA  (peroxisome)
   Genes: POT1

1400. fatty-acid--CoA ligase (decanoate) (r_0399_rvs)
   decanoyl-CoA + AMP + diphosphate => CoA + ATP + decanoate  (peroxisome)
   Genes: FAA2

1401. fatty-acid--CoA ligase (decanoate) (r_0399_fwd)
   CoA + ATP + decanoate => decanoyl-CoA + AMP + diphosphate  (peroxisome)
   Genes: FAA2

1402. peroxisomal acyl-CoA thioesterase (r_0844)
   decanoyl-CoA + H2O => H+ + CoA + decanoate  (peroxisome)
   Genes: TES1

1403. fatty-acid--CoA ligase (dodecanoate) (r_0400_rvs)
   lauroyl-CoA + AMP + diphosphate => CoA + ATP + laurate  (peroxisome)
   Genes: FAA2

1404. fatty-acid--CoA ligase (dodecanoate) (r_0400_fwd)
   CoA + ATP + laurate => lauroyl-CoA + AMP + diphosphate  (peroxisome)
   Genes: FAA2

1405. peroxisomal acyl-CoA thioesterase (r_0845)
   lauroyl-CoA + H2O => H+ + CoA + laurate  (peroxisome)
   Genes: TES1

1406. fatty-acid--CoA ligase (tetradecanoate) (r_0412_rvs)
   myristoyl-CoA + AMP + diphosphate => CoA + ATP + myristate  (peroxisome)
   Genes: FAA2

1407. fatty-acid--CoA ligase (tetradecanoate) (r_0412_fwd)
   CoA + ATP + myristate => myristoyl-CoA + AMP + diphosphate  (peroxisome)
   Genes: FAA2

1408. peroxisomal acyl-CoA thioesterase (r_0848)
   myristoyl-CoA + H2O => H+ + CoA + myristate  (peroxisome)
   Genes: TES1

1409. fatty-acid--CoA ligase (hexadecanoate) (r_0402_rvs)
   palmitoyl-CoA + AMP + diphosphate => CoA + ATP + palmitate  (peroxisome)
   Genes: FAA2

1410. fatty-acid--CoA ligase (hexadecanoate) (r_0402_fwd)
   CoA + ATP + palmitate => palmitoyl-CoA + AMP + diphosphate  (peroxisome)
   Genes: FAA2

1411. peroxisomal acyl-CoA thioesterase (r_0847)
   palmitoyl-CoA + H2O => H+ + CoA + palmitate  (peroxisome)
   Genes: TES1

1412. peroxisomal acyl-CoA thioesterase (r_0849)
   stearoyl-CoA + H2O => H+ + CoA + stearate  (peroxisome)
   Genes: TES1

1413. fatty-acid--CoA ligase (octadecanoate), peroxisome (r_2207_fwd)
   CoA + ATP + stearate => stearoyl-CoA + AMP + diphosphate  (peroxisome)
   Genes: FAA2

1414. fatty-acid--CoA ligase (octadecanoate), peroxisome (r_2207_rvs)
   stearoyl-CoA + AMP + diphosphate => CoA + ATP + stearate  (peroxisome)
   Genes: FAA2

1415. adenosine monophosphate deaminase (r_0143)
   H+ + H2O + AMP => ammonium + IMP  (cytoplasm)
   Genes: AMD1

1416. adenylate cyclase (r_0147)
   ATP => 3',5'-cyclic AMP + diphosphate  (cytoplasm)
   Genes: CYR1

1417. 3',5'-cyclic-nucleotide phosphodiesterase (r_0033_1)
   H2O + 3',5'-cyclic AMP => H+ + AMP  (cytoplasm)
   Genes: PDE1

1418. 3',5'-cyclic-nucleotide phosphodiesterase (r_0033_2)
   H2O + 3',5'-cyclic AMP => H+ + AMP  (cytoplasm)
   Genes: PDE2

1419. adenylate kinase (r_0148_1)
   AMP + ATP => 2 ADP  (cytoplasm)
   Genes: FAP7

1420. adenylate kinase (r_0148_2)
   AMP + ATP => 2 ADP  (cytoplasm)
   Genes: ADK1

1421. adenylate kinase (r_0149)
   AMP + ATP => 2 ADP  (mitochondrion)
   Genes: ADK2

1422. adenylate kinase (GTP) (r_0150_fwd)
   AMP + GTP => ADP + GDP  (mitochondrion)
   Genes: ADK2

1423. adenylate kinase (GTP) (r_0150_rvs)
   ADP + GDP => AMP + GTP  (mitochondrion)
   Genes: ADK2

1424. ADP-ribose 2,3-cyclic phosphodiesterase (r_0155)
   H+ + H2O + 2',3'-cyclic AMP => adenosine 2'-phosphate  (cytoplasm)
   Genes: CPD1

1425. alkaline phosphatase (r_4495)
   H2O + adenosine 2'-phosphate => phosphate + adenosine  (cytoplasm)

1426. mitochondrial alcohol dehydrogenase (r_0165_1)
   H+ + NADH + acetaldehyde => NAD + ethanol  (mitochondrion)
   Genes: ADH4

1427. mitochondrial alcohol dehydrogenase (r_0165_2)
   H+ + NADH + acetaldehyde => NAD + ethanol  (mitochondrion)
   Genes: ADH3

1428. aldehyde dehydrogenase (2-methylbutanol, NAD) (r_0167_1)
   H+ + NADH + 2-methylbutanal => NAD + 2-methylbutanol  (mitochondrion)
   Genes: ADH4

1429. aldehyde dehydrogenase (2-methylbutanol, NAD) (r_0167_2)
   H+ + NADH + 2-methylbutanal => NAD + 2-methylbutanol  (mitochondrion)
   Genes: ADH3

1430. aldehyde dehydrogenase (2-phenylethanol, NAD) (r_0170_1)
   H+ + NADH + phenylacetaldehyde => NAD + 2-phenylethanol  (mitochondrion)
   Genes: ADH4

1431. aldehyde dehydrogenase (2-phenylethanol, NAD) (r_0170_2)
   H+ + NADH + phenylacetaldehyde => NAD + 2-phenylethanol  (mitochondrion)
   Genes: ADH3

1432. aldehyde dehydrogenase (acetylaldehyde, NAD) (r_0174)
   H2O + NAD + acetaldehyde => 2 H+ + NADH + acetate  (mitochondrion)
   Genes: ALD4

1433. aldehyde dehydrogenase (indole-3-acetaldehyde, NAD) (r_0176)
   H2O + NAD + indol-3-ylacetaldehyde => 2 H+ + NADH + indole-3-acetate  (mitochondrion)
   Genes: ALD4

1434. aldehyde dehydrogenase (isoamyl alcohol, NAD) (r_0180_1)
   H+ + NADH + 3-methylbutanal => NAD + isoamylol  (mitochondrion)
   Genes: ADH4

1435. aldehyde dehydrogenase (isoamyl alcohol, NAD) (r_0180_2)
   H+ + NADH + 3-methylbutanal => NAD + isoamylol  (mitochondrion)
   Genes: ADH3

1436. aldehyde dehydrogenase (isobutyl alcohol, NAD) (r_0183_1)
   H+ + NADH + isobutyraldehyde => NAD + isobutanol  (mitochondrion)
   Genes: ADH4

1437. aldehyde dehydrogenase (isobutyl alcohol, NAD) (r_0183_2)
   H+ + NADH + isobutyraldehyde => NAD + isobutanol  (mitochondrion)
   Genes: ADH3

1438. aldehyde dehydrogenase (tryptophol, NAD) (r_0187_1)
   H+ + NADH + indol-3-ylacetaldehyde => NAD + tryptophol  (mitochondrion)
   Genes: ADH4

1439. aldehyde dehydrogenase (tryptophol, NAD) (r_0187_2)
   H+ + NADH + indol-3-ylacetaldehyde => NAD + tryptophol  (mitochondrion)
   Genes: ADH3

1440. alpha 1,2-mannosyltransferase (r_0192_1)
   beta-D-mannosyldiacetylchitobiosyldiphosphodolichol + GDP-alpha-D-mannose => alpha-D-mannosyl-beta-D-mannosyldiacetylchitobiosyldiphosphodolichol + GDP + H+  (Golgi)
   Genes: KTR4

1441. alpha 1,2-mannosyltransferase (r_0192_2)
   beta-D-mannosyldiacetylchitobiosyldiphosphodolichol + GDP-alpha-D-mannose => alpha-D-mannosyl-beta-D-mannosyldiacetylchitobiosyldiphosphodolichol + GDP + H+  (Golgi)
   Genes: KTR3

1442. alpha 1,2-mannosyltransferase (r_0192_3)
   beta-D-mannosyldiacetylchitobiosyldiphosphodolichol + GDP-alpha-D-mannose => alpha-D-mannosyl-beta-D-mannosyldiacetylchitobiosyldiphosphodolichol + GDP + H+  (Golgi)
   Genes: KRE2

1443. alpha 1,2-mannosyltransferase (r_0192_4)
   beta-D-mannosyldiacetylchitobiosyldiphosphodolichol + GDP-alpha-D-mannose => alpha-D-mannosyl-beta-D-mannosyldiacetylchitobiosyldiphosphodolichol + GDP + H+  (Golgi)
   Genes: YUR1

1444. alpha 1,2-mannosyltransferase (r_0192_5)
   beta-D-mannosyldiacetylchitobiosyldiphosphodolichol + GDP-alpha-D-mannose => alpha-D-mannosyl-beta-D-mannosyldiacetylchitobiosyldiphosphodolichol + GDP + H+  (Golgi)
   Genes: KTR2

1445. alpha 1,2-mannosyltransferase (r_0192_6)
   beta-D-mannosyldiacetylchitobiosyldiphosphodolichol + GDP-alpha-D-mannose => alpha-D-mannosyl-beta-D-mannosyldiacetylchitobiosyldiphosphodolichol + GDP + H+  (Golgi)
   Genes: KTR5

1446. alpha 1,2-mannosyltransferase (r_0192_7)
   beta-D-mannosyldiacetylchitobiosyldiphosphodolichol + GDP-alpha-D-mannose => alpha-D-mannosyl-beta-D-mannosyldiacetylchitobiosyldiphosphodolichol + GDP + H+  (Golgi)
   Genes: KTR1

1447. alpha 1,2-mannosyltransferase (r_0192_8)
   beta-D-mannosyldiacetylchitobiosyldiphosphodolichol + GDP-alpha-D-mannose => alpha-D-mannosyl-beta-D-mannosyldiacetylchitobiosyldiphosphodolichol + GDP + H+  (Golgi)
   Genes: KTR6

1448. alpha,alpha-trehalase (r_0193_1)
   H2O + trehalose => 2 D-glucose  (vacuole)
   Genes: ATH1